sf301 (PaulineGHG/aucomana): all-trans-farnesol biosynthesis
Organism: an organism or community that the file does not name
3 reactions and 2 genes.

1. Isopentenyl-diphosphate delta3-delta2-isomerase
   isopentenyl diphosphate <-> prenyl diphosphate  (cytosol)
   Genes: SF2875

2. Dimethylallyl-diphosphate:isopentenyl-diphosphate
   prenyl diphosphate + isopentenyl diphosphate -> geranyl diphosphate + diphosphate  (cytosol)
   Genes: SF0358

3. geranyltranstransferase (farnesyldiphosphate synthase)
   geranyl diphosphate + isopentenyl diphosphate -> (2E,6E)-farnesyl diphosphate + diphosphate  (cytosol)
   Genes: SF0358